Pseudomonas aeruginosa UCBPP-PA14 MUC5B (ccomee/python-file): Biosynthesis of steroids
Organism: Pseudomonas aeruginosa UCBPP-PA14
4 reactions and 4 genes.

1. 2-C-methyl-D-erythritol 4-phosphate cytidylyltransferase, EC 2.7.7.60
   CTP + 2-C-methyl-D-erythritol4-phosphate => PPi + 4--cytidine5-diphospho-2-C-methyl-D-erythritol  (cytosol)
   Genes: ispD [PA14_17340]

2. 4-(cytidine 5'-diphospho)-2-C-methyl-D-erythritol kinase, EC 2.7.1.148
   ATP + 4--cytidine5-diphospho-2-C-methyl-D-erythritol => ADP + 2-phospho-4--cytidine5-diphospho-2-C-methyl-D-erythritol  (cytosol)
   Genes: ipk [PA14_61750]

3. 2-C-methyl-D-erythritol 2,4-cyclodiphosphate synthase, EC 4.6.1.12
   2-phospho-4--cytidine5-diphospho-2-C-methyl-D-erythritol => CMP + 2-C-methyl-D-erythritol2-4-cyclodiphosphate  (cytosol)
   Genes: ispF [PA14_17420]

4. 1-deoxy-D-xylulose 5-phosphate synthase, EC 2.2.1.7
   Pyruvate + H+ + Glyceraldehyde3-phosphate => CO2 + 1-deoxy-D-xylulose5-phosphate  (cytosol)
   Genes: dxs [PA14_11550]